Cardiolipin Biosynthesis CL(i-13:0/18:2(9Z,11Z)/i-12:0/i-20:0) (SMP0055060, PW055968)

Organism: Homo sapiens
Category: Disease

Summary:
Cardiolipin (CL) is an important component of the inner mitochondrial membrane where it constitutes about 20% of the total lipid composition. It is essential for the optimal function of numerous enzymes that are involved in mitochondrial energy metabolism. (Wikipedia) Cardiolipin biosynthesis occurs mainly in the mitochondria, but there also exists an alternative synthesis route for CDP-diacylglycerol that takes place in the endoplasmic reticulum. This second route may supplement this pathway. All membrane-localized enzymes are coloured dark green in the image. First, dihydroxyacetone phosphate (or glycerone phosphate) from glycolysis is used by the cytosolic enzyme glycerol-3-phosphate dehydrogenase [NAD(+)] to synthesize sn-glycerol 3-phosphate. Second, the mitochondrial outer membrane enzyme glycerol-3-phosphate acyltransferase esterifies an acyl-group to the sn-1 position of sn-glycerol 3-phosphate to form 1-acyl-sn-glycerol 3-phosphate (lysophosphatidic acid or LPA). Third, the enzyme 1-acyl-sn-glycerol-3-phosphate acyltransferase converts LPA into phosphatidic acid (PA or 1,2-diacyl-sn-glycerol 3-phosphate) by esterifying an acyl-group to the sn-2 position of the glycerol backbone. PA is then transferred to the inner mitochondrial membrane to continue cardiolipin synthesis. Fourth, magnesium-dependent phosphatidate cytidylyltransferase catalyzes the conversion of PA into CDP-diacylglycerol. Fifth, CDP-diacylglycerol--glycerol-3-phosphate 3-phosphatidyltransferase synthesizes phosphatidylglycerophosphate (PGP). Sixth, phosphatidylglycerophosphatase and protein-tyrosine phosphatase dephosphorylates PGP to form phosphatidylglycerol (PG). Last, cardiolipin synthase catalyzes the synthesis of cardiolipin by transferring a phosphatidyl group from a second CDP-diacylglycerol to PG. It requires a divalent metal cation cofactor. Newly synthesized cardiolipins undergo remodeling, a process carried out by the enzyme tafazzin. A mutated tafazzin gene disrupts this post-synthetic remodeling and causes Barth syndrome (BTHS), an X-linked human disease (PMID: 16973164). BTHS patients seem to lack acyl specificity and consequently, many potential cardiolipin species can exist (PMID: 16226238).

Steps:
1. NADH + Dihydroxyacetone phosphate + Hydrogen Ion => NAD + Glycerol 3-phosphate; enzyme: Glycerol-3-phosphate dehydrogenase [NAD(+)], cytoplasmic (GPD1)
2. Isotridecanoyl-CoA + Glycerol 3-phosphate => Coenzyme A + LPA(i-13:0/0:0); enzyme: Glycerol-3-phosphate acyltransferase 1, mitochondrial (GPAM)
3. LPA(i-13:0/0:0) + (9Z,11Z)-Octadecadienoyl-CoA => PA(i-13:0/18:2(9Z,11Z)) + Coenzyme A; enzyme: 1-acyl-sn-glycerol-3-phosphate acyltransferase epsilon (AGPAT5)
4. PA(i-13:0/18:2(9Z,11Z)) + Cytidine triphosphate => CDP-DG(i-13:0/18:2(9Z,11Z)) + Pyrophosphate; enzyme: Phosphatidate cytidylyltransferase 2 (CDS2); EC 2.7.7.41
5. CDP-DG(i-13:0/18:2(9Z,11Z)) + Glycerol 3-phosphate => Cytidine monophosphate + PGP(i-13:0/18:2(9Z,11Z)); enzyme: CDP-diacylglycerol--glycerol-3-phosphate 3-phosphatidyltransferase, mitochondrial (PGS1); EC 2.7.8.5
6. Water + PGP(i-13:0/18:2(9Z,11Z)) => PG(i-13:0/18:2(9Z,11Z)) + Phosphate; enzyme: Phosphatidylglycerophosphatase and protein-tyrosine phosphatase 1 (PTPMT1)
7. CDP-DG(i-12:0/i-20:0) + PG(i-13:0/18:2(9Z,11Z)) => Cytidine monophosphate + CL(i-13:0/18:2(9Z,11Z)/i-12:0/i-20:0); enzyme: Cardiolipin synthase (CRLS1)

Linked pathways:
Glycolysis via Dihydroxyacetone phosphate

Proteins:
Phosphatidate cytidylyltransferase 2 (CDS2, O95674); Cardiolipin synthase (CRLS1, Q9UJA2); CDP-diacylglycerol--glycerol-3-phosphate 3-phosphatidyltransferase, mitochondrial (PGS1, Q32NB8); Glycerol-3-phosphate acyltransferase 1, mitochondrial (GPAM, Q9HCL2); Glycerol-3-phosphate dehydrogenase [NAD(+)], cytoplasmic (GPD1, P21695); Phosphatidylglycerophosphatase and protein-tyrosine phosphatase 1 (PTPMT1, Q8WUK0); 1-acyl-sn-glycerol-3-phosphate acyltransferase epsilon (AGPAT5, Q9NUQ2)

Metabolites:
(9Z,11Z)-Octadecadienoyl-CoA; CDP-DG(i-12:0/i-20:0); CDP-DG(i-13:0/18:2(9Z,11Z)); CL(i-13:0/18:2(9Z,11Z)/i-12:0/i-20:0); Coenzyme A; Cytidine monophosphate; Cytidine triphosphate; Dihydroxyacetone phosphate; Glycerol 3-phosphate; Hydrogen Ion; Isotridecanoyl-CoA; LPA(i-13:0/0:0); NAD; NADH; PA(i-13:0/18:2(9Z,11Z)); PG(i-13:0/18:2(9Z,11Z)); PGP(i-13:0/18:2(9Z,11Z)); Phosphate; Pyrophosphate; Water

References:
PMID 16678169, PMID 21173190, PMID 22409430, PMID 18238778, PMID 16460752, PMID 24549054, PMID 7772607, PMID 14702039, PMID 17974005